Transport, golgi in Yarrowia lipolytica
Subsystem of Genome-scale model of Yarrowia lipolytica W29 (yhong075-sketch/iyali26_gem), a genome-scale metabolic model of Yarrowia lipolytica. It holds 4 reactions and 3 genes.

- GDP-alpha-D-mannose [cytoplasm] + GMP [Golgi apparatus] => GMP [cytoplasm] + GDP-alpha-D-mannose [Golgi apparatus]. GDP-mannose antiport, encoded by COBRAProtein767. MetaNetX MNXR144977.
- 1D-myo-inositol 1-phosphate [cytoplasm] <=> 1D-myo-inositol 1-phosphate [Golgi apparatus]. 1D-myo-inositol 1-phosphate transport, no gene assigned. MetaNetX MNXR101573.
- phosphatidylcholine [Golgi apparatus] <=> phosphatidylcholine [cytoplasm]. phosphatidylcholine transport, encoded by YALI1_E05004g. MetaNetX MNXR156961.
- UDP-D-galactose [cytoplasm] => UDP-D-galactose [Golgi apparatus]. UDP-D-galactose transport, encoded by COBRAProtein995.

Genes: COBRAProtein767, YALI1_E05004g, COBRAProtein995